A KEGG organism pathway
Organism: Chlamydia psittaci CP3 (Prokaryotes > Bacteria > Chlamydiota > Chlamydia)
Derived from the reference map by orthology, which does not show that the pathway is active here.

Reaction sequence 1
(1) L-Glutamate => L-Glutamyl-tRNA(Glu). tRNA(Glu) + L-Glutamate + ATP <=> L-Glutamyl-tRNA(Glu) + Diphosphate + AMP (R05578, EC 6.1.1.17). Catalysed by glutamyl-tRNA synthetase: gltX (B711_0213).
(2) L-Glutamyl-tRNA(Glu) => (S)-4-Amino-5-oxopentanoate. L-Glutamyl-tRNA(Glu) + NADPH + H+ <=> (S)-4-Amino-5-oxopentanoate + tRNA(Glu) + NADP+ (R04109, EC 1.2.1.70). Catalysed by glutamyl-tRNA reductase: B711_0036.
(3) (S)-4-Amino-5-oxopentanoate => 5-Aminolevulinate. 5-Aminolevulinate <=> (S)-4-Amino-5-oxopentanoate (R02272, EC 5.4.3.8). Catalysed by glutamate-1-semialdehyde 2,1-aminomutase: B711_0733.
(4) 5-Aminolevulinate => Porphobilinogen. 2 5-Aminolevulinate <=> Porphobilinogen + 2 H2O (R00036, EC 4.2.1.24). Catalysed by porphobilinogen synthase: hemB (B711_0001).
(5) Porphobilinogen => Hydroxymethylbilane. 4 Porphobilinogen + H2O <=> Hydroxymethylbilane + 4 Ammonia (R00084, EC 2.5.1.61). Catalysed by hydroxymethylbilane synthase: B711_0394.
(6) Hydroxymethylbilane => Uroporphyrinogen III. Hydroxymethylbilane <=> Uroporphyrinogen III + H2O (R03165, EC 4.2.1.75). Catalysed by uroporphyrinogen-III synthase: hemD (B711_0259).
(7) Uroporphyrinogen III => Coproporphyrinogen III. Uroporphyrinogen III <=> Coproporphyrinogen III + 4 CO2 (R03197, EC 4.1.1.37). Catalysed by uroporphyrinogen decarboxylase: B711_0997.
(8) Coproporphyrinogen III => Protoporphyrinogen IX. Coproporphyrinogen III + 2 S-Adenosyl-L-methionine <=> Protoporphyrinogen IX + 2 CO2 + 2 L-Methionine + 2 5'-Deoxyadenosine (R06895, EC 1.3.98.3). Catalysed by oxygen-independent coproporphyrinogen III oxidase: hemN (B711_0998).
(9) Protoporphyrinogen IX => Protoporphyrin. Protoporphyrinogen IX + 3 Oxygen <=> Protoporphyrin + 3 Hydrogen peroxide (R03222, EC 1.3.3.4). Catalysed by protoporphyrinogen/coproporphyrinogen III oxidase: hemG (B711_0999).
(10) Protoporphyrin => Heme. Protoporphyrin + Fe2+ <=> Heme + 2 H+ (R00310, EC 4.98.1.1). Catalysed by protoporphyrin/coproporphyrin ferrochelatase: hemH (B711_0161).

Reaction sequence 2
(1) UMP <=> UDP. ATP + UMP <=> ADP + UDP (R00158, EC 2.7.4.22). Catalysed by uridylate kinase: pyrH (B711_0058).
(2) UDP <=> UTP. ATP + UDP <=> ADP + UTP (R00156, EC 2.7.4.6). Catalysed by nucleoside-diphosphate kinase: ndk (B711_0143).
(3) UTP => CTP. ATP + UTP + Ammonia <=> ADP + Orthophosphate + CTP (R00571, EC 6.3.4.2). Catalysed by CTP synthase: B711_0690. Alternatively: ATP + UTP + L-Glutamine + H2O <=> ADP + Orthophosphate + CTP + L-Glutamate (R00573, EC 6.3.4.2). Catalysed by CTP synthase: B711_0690.
(4) CTP <=> CDP. ATP + CDP <=> ADP + CTP (R00570, EC 2.7.4.6). Catalysed by nucleoside-diphosphate kinase: ndk.

Reaction sequence 3
(1) Pimeloyl-[acyl-carrier protein] => 8-Amino-7-oxononanoate. Pimeloyl-[acyl-carrier protein] + L-Alanine <=> 8-Amino-7-oxononanoate + Acyl-carrier protein + CO2 (R10124, EC 2.3.1.47). Catalysed by 8-amino-7-oxononanoate synthase: B711_0827.
(2) New starting compound: Pimeloyl-CoA => 8-Amino-7-oxononanoate. Pimeloyl-CoA + L-Alanine <=> 8-Amino-7-oxononanoate + CoA + CO2 (R03210, EC 2.3.1.47). Catalysed by 8-amino-7-oxononanoate synthase: B711_0827.
(3) 8-Amino-7-oxononanoate => 7,8-Diaminononanoate. S-Adenosyl-L-methionine + 8-Amino-7-oxononanoate <=> S-Adenosyl-4-methylthio-2-oxobutanoate + 7,8-Diaminononanoate (R03231, EC 2.6.1.62). Catalysed by adenosylmethionine---8-amino-7-oxononanoate aminotransferase: B711_0829.
(4) 7,8-Diaminononanoate => Dethiobiotin. ATP + 7,8-Diaminononanoate + CO2 <=> ADP + Orthophosphate + Dethiobiotin (R03182, EC 6.3.3.3). Catalysed by dethiobiotin synthetase: bioD (B711_0828).
(5) Dethiobiotin => Biotin. Dethiobiotin + Sulfur donor + 2 S-Adenosyl-L-methionine + 2 e- + 2 H+ <=> Biotin + 2 L-Methionine + 2 5'-Deoxyadenosine (R01078, EC 2.8.1.6). Catalysed by biotin synthase: bioB (B711_0826).

Reaction sequence 4 (genes listed for only part of it)
(1) GTP => 2,5-Diamino-6-(5-phospho-D-ribosylamino)pyrimidin-4(3H)-one. GTP + 4 H2O <=> Formate + 2,5-Diamino-6-(5-phospho-D-ribosylamino)pyrimidin-4(3H)-one + 2 Orthophosphate (R00425, EC 3.5.4.25). Catalysed by 3,4-dihydroxy 2-butanone 4-phosphate synthase / GTP cyclohydrolase II: ribB (B711_1022).
(2) 2,5-Diamino-6-(5-phospho-D-ribosylamino)pyrimidin-4(3H)-one => 5-Amino-6-(5'-phosphoribosylamino)uracil. 2,5-Diamino-6-(5-phospho-D-ribosylamino)pyrimidin-4(3H)-one + H2O <=> 5-Amino-6-(5'-phosphoribosylamino)uracil + Ammonia (R03459, EC 3.5.4.26). Catalysed by diaminohydroxyphosphoribosylaminopyrimidine deaminase / 5-amino-6-(5-phosphoribosylamino)uracil reductase: ribD (B711_1023).
(3) 5-Amino-6-(5'-phosphoribosylamino)uracil => 5-Amino-6-(5'-phospho-D-ribitylamino)uracil. 5-Amino-6-(5'-phospho-D-ribitylamino)uracil + NADP+ <=> 5-Amino-6-(5'-phosphoribosylamino)uracil + NADPH + H+ (R03458, EC 1.1.1.193). Catalysed by diaminohydroxyphosphoribosylaminopyrimidine deaminase / 5-amino-6-(5-phosphoribosylamino)uracil reductase: ribD.
(4) 5-Amino-6-(5'-phospho-D-ribitylamino)uracil => 5-Amino-6-(1-D-ribitylamino)uracil. Reaction R07280. No gene is listed for this step.
(5) New starting compound: D-Ribulose 5-phosphate => L-3,4-Dihydroxybutan-2-one 4-phosphate. D-Ribulose 5-phosphate <=> L-3,4-Dihydroxybutan-2-one 4-phosphate + Formate (R07281, EC 4.1.99.12). Catalysed by 3,4-dihydroxy 2-butanone 4-phosphate synthase / GTP cyclohydrolase II: ribB.
(6) 5-Amino-6-(1-D-ribitylamino)uracil + L-3,4-Dihydroxybutan-2-one 4-phosphate => 6,7-Dimethyl-8-(D-ribityl)lumazine. 5-Amino-6-(1-D-ribitylamino)uracil + L-3,4-Dihydroxybutan-2-one 4-phosphate <=> 6,7-Dimethyl-8-(D-ribityl)lumazine + 2 H2O + Orthophosphate (R04457, EC 2.5.1.78). Catalysed by 6,7-dimethyl-8-ribityllumazine synthase: ribH (B711_1021).
(7) 6,7-Dimethyl-8-(D-ribityl)lumazine => Riboflavin. 2 6,7-Dimethyl-8-(D-ribityl)lumazine <=> Riboflavin + 5-Amino-6-(1-D-ribitylamino)uracil (R00066, EC 2.5.1.9). Catalysed by riboflavin synthase: ribE (B711_0247).
(8) Riboflavin => FMN. ATP + Riboflavin <=> ADP + FMN (R00549, EC 2.7.1.26). Catalysed by riboflavin kinase / FMN adenylyltransferase: ribF (B711_0537).
(9) FMN => FAD. ATP + FMN <=> Diphosphate + FAD (R00161, EC 2.7.7.2). Catalysed by riboflavin kinase / FMN adenylyltransferase: ribF.

Reaction sequence 5 (genes listed for only part of it)
(1) Malonyl-[acyl-carrier protein] => Malonyl-[acp] methyl ester. Reaction R09543. No gene is listed for this step.
(2) Malonyl-[acp] methyl ester => 3-Ketoglutaryl-[acp] methyl ester. Malonyl-[acp] methyl ester + Malonyl-[acyl-carrier protein] <=> 3-Ketoglutaryl-[acp] methyl ester + CO2 + Acyl-carrier protein (R10115, EC 2.3.1.179). Catalysed by 3-oxoacyl-[acyl-carrier-protein] synthase II: fabF (B711_0967).
(3) 3-Ketoglutaryl-[acp] methyl ester => 3-Hydroxyglutaryl-[acp] methyl ester. 3-Ketoglutaryl-[acp] methyl ester + NADPH + H+ <=> 3-Hydroxyglutaryl-[acp] methyl ester + NADP+ (R10116, EC 1.1.1.100). Catalysed by 3-oxoacyl-[acyl-carrier protein] reductase: fabG (B711_0562), B711_0825.
(4) 3-Hydroxyglutaryl-[acp] methyl ester => Enoylglutaryl-[acp] methyl ester. 3-Hydroxyglutaryl-[acp] methyl ester <=> Enoylglutaryl-[acp] methyl ester + H2O (R10117, EC 4.2.1.59). Catalysed by 3-hydroxyacyl-[acyl-carrier-protein] dehydratase: fabZ (B711_0108).
(5) Enoylglutaryl-[acp] methyl ester => Glutaryl-[acp] methyl ester. Enoylglutaryl-[acp] methyl ester + NADPH + H+ <=> Glutaryl-[acp] methyl ester + NADP+ (R10118, EC 1.3.1.10). Catalysed by enoyl-[acyl-carrier protein] reductase I: B711_0448.
(6) Glutaryl-[acp] methyl ester => 3-Ketopimeloyl-[acp] methyl ester. Glutaryl-[acp] methyl ester + Malonyl-[acyl-carrier protein] <=> 3-Ketopimeloyl-[acp] methyl ester + CO2 + Acyl-carrier protein (R10119, EC 2.3.1.179). Catalysed by 3-oxoacyl-[acyl-carrier-protein] synthase II: fabF.
(7) 3-Ketopimeloyl-[acp] methyl ester => 3-Hydroxypimeloyl-[acp] methyl ester. 3-Ketopimeloyl-[acp] methyl ester + NADPH + H+ <=> 3-Hydroxypimeloyl-[acp] methyl ester + NADP+ (R10120, EC 1.1.1.100). Catalysed by 3-oxoacyl-[acyl-carrier protein] reductase: fabG, B711_0825.
(8) 3-Hydroxypimeloyl-[acp] methyl ester => Enoylpimeloyl-[acp] methyl ester. 3-Hydroxypimeloyl-[acp] methyl ester <=> Enoylpimeloyl-[acp] methyl ester + H2O (R10121, EC 4.2.1.59). Catalysed by 3-hydroxyacyl-[acyl-carrier-protein] dehydratase: fabZ.
(9) Enoylpimeloyl-[acp] methyl ester => Pimeloyl-[acyl-carrier protein] methyl ester. Enoylpimeloyl-[acp] methyl ester + NADPH + H+ <=> Pimeloyl-[acyl-carrier protein] methyl ester + NADP+ (R10122, EC 1.3.1.10). Catalysed by enoyl-[acyl-carrier protein] reductase I: B711_0448.
(10) Pimeloyl-[acyl-carrier protein] methyl ester => Pimeloyl-[acyl-carrier protein]. Reaction R09725. No gene is listed for this step.

Reaction sequence 6 (genes listed for only part of it)
(1) L-Glutamyl-tRNA(Glu) => (S)-4-Amino-5-oxopentanoate. Reaction R04109 (B711_0036), as in step 2 of reaction sequence 1.
(2) (S)-4-Amino-5-oxopentanoate => 5-Aminolevulinate. Reaction R02272 (B711_0733), as in step 3 of reaction sequence 1.
(3) 5-Aminolevulinate => Porphobilinogen. Reaction R00036 (hemB), as in step 4 of reaction sequence 1.
(4) Porphobilinogen => Hydroxymethylbilane. Reaction R00084 (B711_0394), as in step 5 of reaction sequence 1.
(5) Hydroxymethylbilane => Uroporphyrinogen III. Reaction R03165 (hemD), as in step 6 of reaction sequence 1.
(6) Uroporphyrinogen III => Coproporphyrinogen III. Reaction R03197 (B711_0997), as in step 7 of reaction sequence 1.
(7) Coproporphyrinogen III => Coproporphyrin III. Coproporphyrinogen III + 3 Oxygen <=> Coproporphyrin III + 3 Hydrogen peroxide (R04178, EC 1.3.3.15). Catalysed by protoporphyrinogen/coproporphyrinogen III oxidase: hemG.
(8) Coproporphyrin III => Fe-coproporphyrin III. Fe-coproporphyrin III + 2 H+ <=> Coproporphyrin III + Fe2+ (R11329, EC 4.99.1.9). Catalysed by protoporphyrin/coproporphyrin ferrochelatase: hemH.
(9) Fe-coproporphyrin III => Heme. Reaction R11522. No gene is listed for this step.

Reaction sequence 7 (genes listed for only part of it)
(1) GTP => 2,5-Diamino-6-(5-phospho-D-ribosylamino)pyrimidin-4(3H)-one. Reaction R00425 (ribB), as in step 1 of reaction sequence 4.
(2) 2,5-Diamino-6-(5-phospho-D-ribosylamino)pyrimidin-4(3H)-one => Dihydroneopterin phosphate. Reaction R11072. No gene is listed for this step.
(3) Dihydroneopterin phosphate => 7,8-Dihydroneopterin. Reaction R04621. No gene is listed for this step.
(4) 7,8-Dihydroneopterin => 6-(Hydroxymethyl)-7,8-dihydropterin. 7,8-Dihydroneopterin <=> Glycolaldehyde + 6-(Hydroxymethyl)-7,8-dihydropterin (R03504, EC 4.1.2.25). Catalysed by 7,8-dihydroneopterin aldolase/epimerase/oxygenase: folB (B711_1144).
(5) 6-(Hydroxymethyl)-7,8-dihydropterin => 6-Hydroxymethyl-7,8-dihydropterin diphosphate. ATP + 6-(Hydroxymethyl)-7,8-dihydropterin <=> AMP + 6-Hydroxymethyl-7,8-dihydropterin diphosphate (R03503, EC 2.7.6.3). Catalysed by 2-amino-4-hydroxy-6-hydroxymethyldihydropteridine diphosphokinase / dihydropteroate synthase: folP (B711_1141).
(6) From the product of step 4: 6-(Hydroxymethyl)-7,8-dihydropterin => Dihydropteroate. 6-(Hydroxymethyl)-7,8-dihydropterin + 4-Aminobenzoate <=> Dihydropteroate + H2O (R03066, EC 2.5.1.15). Catalysed by 2-amino-4-hydroxy-6-hydroxymethyldihydropteridine diphosphokinase / dihydropteroate synthase: folP.
(7) From the product of step 5: 6-Hydroxymethyl-7,8-dihydropterin diphosphate => Dihydropteroate. 6-Hydroxymethyl-7,8-dihydropterin diphosphate + 4-Aminobenzoate <=> Diphosphate + Dihydropteroate (R03067, EC 2.5.1.15). Catalysed by 2-amino-4-hydroxy-6-hydroxymethyldihydropteridine diphosphokinase / dihydropteroate synthase: folP.
(8) Dihydropteroate => Dihydrofolate. ATP + Dihydropteroate + L-Glutamate <=> ADP + Orthophosphate + Dihydrofolate (R02237, EC 6.3.2.12, 6.3.2.17). Catalysed by dihydrofolate synthase / folylpolyglutamate synthase: B711_1139.
(9) Dihydrofolate <=> Tetrahydrofolate. Tetrahydrofolate + NAD+ <=> Dihydrofolate + NADH + H+ (R00936, EC 1.5.1.3). Catalysed by dihydrofolate reductase: B711_1140. Alternatively: Tetrahydrofolate + NADP+ <=> Dihydrofolate + NADPH + H+ (R00939, EC 1.5.1.3). Catalysed by dihydrofolate reductase: B711_1140.

Reaction sequence 8 (genes listed for only part of it)
(1) Tetrahydrofolate => 5,10-Methylenetetrahydrofolate. 5,10-Methylenetetrahydrofolate + Glycine + H2O <=> Tetrahydrofolate + L-Serine (R00945, EC 2.1.2.1). Catalysed by glycine hydroxymethyltransferase: glyA (B711_0260).
(2) 5,10-Methylenetetrahydrofolate <=> 5,10-Methenyltetrahydrofolate. 5,10-Methylenetetrahydrofolate + NADP+ <=> 5,10-Methenyltetrahydrofolate + NADPH (R01220, EC 1.5.1.5). Catalysed by methylenetetrahydrofolate dehydrogenase (NADP+) / methenyltetrahydrofolate cyclohydrolase: B711_0521.
(3) 5,10-Methenyltetrahydrofolate <=> 10-Formyltetrahydrofolate. 5,10-Methenyltetrahydrofolate + H2O <=> 10-Formyltetrahydrofolate + H+ (R01655, EC 3.5.4.9). Catalysed by methylenetetrahydrofolate dehydrogenase (NADP+) / methenyltetrahydrofolate cyclohydrolase: B711_0521.
(4) 10-Formyltetrahydrofolate => Tetrahydrofolate. Reaction R00943. No gene is listed for this step.

Reaction sequence 9 (genes listed for only part of it)
(1) IMP => N6-(1,2-Dicarboxyethyl)-AMP. Reaction R01135. No gene is listed for this step.
(2) N6-(1,2-Dicarboxyethyl)-AMP => AMP. Reaction R01083. No gene is listed for this step.
(3) AMP => ADP. ATP + AMP <=> 2 ADP (R00127, EC 2.7.4.3). Catalysed by adenylate kinase: B711_0618, adk1 (B711_0860).
(4) ADP => ATP. ATP + NDP <=> ADP + Nucleoside triphosphate (R00331, EC 2.7.4.6). Catalysed by nucleoside-diphosphate kinase: ndk.

Reaction sequence 10 (genes listed for only part of it)
(1) Octanoyl-[acp] => [Lipoyl-carrier protein E2]-N6-octanoyl-L-lysine. Reaction R12427. No gene is listed for this step.
(2) [Lipoyl-carrier protein E2]-N6-octanoyl-L-lysine => Enzyme N6-(dihydrolipoyl)lysine. [Lipoyl-carrier protein E2]-N6-octanoyl-L-lysine + [Fe-S] cluster scaffold protein carrying a [4Fe-4S]2+ cluster + 2 S-Adenosyl-L-methionine + 2 Reduced [2Fe-2S] ferredoxin + 8 H+ <=> Enzyme N6-(dihydrolipoyl)lysine + [Fe-S] cluster scaffold protein + 2 Hydrogen sulfide + 4 Fe2+ + 2 L-Methionine + 2 5'-Deoxyadenosine + 2 Oxidized [2Fe-2S] ferredoxin (R12423, EC 2.8.1.8). Catalysed by lipoyl synthase: lipA (B711_1066).
(3) From the substrate of step 1: Octanoyl-[acp] => [Glycine cleavage system H]-N6-octanoyl-L-lysine. Reaction R12428. No gene is listed for this step.
(4) [Glycine cleavage system H]-N6-octanoyl-L-lysine => Dihydrolipoylprotein. [Glycine cleavage system H]-N6-octanoyl-L-lysine + [Fe-S] cluster scaffold protein carrying a [4Fe-4S]2+ cluster + 2 S-Adenosyl-L-methionine + 2 Reduced [2Fe-2S] ferredoxin + 8 H+ <=> Dihydrolipoylprotein + [Fe-S] cluster scaffold protein + 2 Hydrogen sulfide + 4 Fe2+ + 2 L-Methionine + 2 5'-Deoxyadenosine + 2 Oxidized [2Fe-2S] ferredoxin (R12424, EC 2.8.1.8). Catalysed by lipoyl synthase: lipA.

Further reactions
  4-Amino-5-hydroxymethyl-2-methylpyrimidine diphosphate + 2-(2-Carboxy-4-methylthiazol-5-yl)ethyl phosphate => Thiamin monophosphate. 4-Amino-5-hydroxymethyl-2-methylpyrimidine diphosphate + 2-(2-Carboxy-4-methylthiazol-5-yl)ethyl phosphate <=> Thiamin monophosphate + Diphosphate + CO2 (R10712, EC 2.5.1.3). Catalysed by thiamine-phosphate pyrophosphorylase: thiE (B711_0237).
  Demethylmenaquinol => Menaquinol. Demethylmenaquinol + S-Adenosyl-L-methionine <=> Menaquinol + S-Adenosyl-L-homocysteine (R09736, EC 2.1.1.163). Catalysed by demethylmenaquinone methyltransferase / 2-methoxy-6-polyprenyl-1,4-benzoquinol methylase: B711_0264.
  4-Hydroxybenzoate + all-trans-Polyprenyl diphosphate => 4-Hydroxy-3-polyprenylbenzoate. all-trans-Polyprenyl diphosphate + 4-Hydroxybenzoate <=> 4-Hydroxy-3-polyprenylbenzoate + Diphosphate (R05000, EC 2.5.1.39). Catalysed by 4-hydroxybenzoate polyprenyltransferase: B711_0595.
  4-Hydroxy-3-polyprenylbenzoate => 2-Polyprenylphenol. 2-Polyprenylphenol + CO2 <=> 4-Hydroxy-3-polyprenylbenzoate (R04985, EC 4.1.1.98). Catalysed by flavin prenyltransferase: B711_0596.
  2-Methoxy-6-all-trans-polyprenyl-1,4-benzoquinol => 5-Methoxy-2-methyl-3-(all-trans-polyprenyl)benzene-1,4-diol. S-Adenosyl-L-methionine + 2-Methoxy-6-all-trans-polyprenyl-1,4-benzoquinol <=> S-Adenosyl-L-homocysteine + 5-Methoxy-2-methyl-3-(all-trans-polyprenyl)benzene-1,4-diol (R09737, EC 2.1.1.201). Catalysed by demethylmenaquinone methyltransferase / 2-methoxy-6-polyprenyl-1,4-benzoquinol methylase: B711_0264.
  Orotate + 5-Phospho-alpha-D-ribose 1-diphosphate => Orotidine 5'-phosphate. Orotidine 5'-phosphate + Diphosphate <=> Orotate + 5-Phospho-alpha-D-ribose 1-diphosphate (R01870, EC 2.4.2.10). Catalysed by orotate phosphoribosyltransferase: B711_0156.
  3-[(1-Carboxyvinyl)oxy]benzoate => 6-Amino-6-deoxyfutalosine. S-Adenosyl-L-methionine + 3-[(1-Carboxyvinyl)oxy]benzoate + H2O <=> 6-Amino-6-deoxyfutalosine + L-Methionine + HCO3- (R10667, EC 2.5.1.120). Catalysed by aminodeoxyfutalosine synthase: B711_0266.
  Dehypoxanthine futalosine => Cyclic dehypoxanthine futalosine. Dehypoxanthine futalosine + S-Adenosyl-L-methionine <=> Cyclic dehypoxanthine futalosine + 5'-Deoxyadenosine + L-Methionine (R08588, EC 1.21.98.1). Catalysed by cyclic dehypoxanthinyl futalosine synthase: B711_0973.
  Dephospho-CoA => CoA. ATP + Dephospho-CoA <=> ADP + CoA (R00130, EC 2.7.1.24). Catalysed by dephospho-CoA kinase: coaE (B711_0152).
  8-Amino-7-(carboxyamino)nonanoate => Dethiobiotin. 8-Amino-7-(carboxyamino)nonanoate + ATP <=> Dethiobiotin + ADP + Orthophosphate (R12934, EC 6.3.3.3). Catalysed by dethiobiotin synthetase: bioD.
  4-Methyl-5-(2-phosphooxyethyl)thiazole + 4-Amino-5-hydroxymethyl-2-methylpyrimidine diphosphate => Thiamin monophosphate. 4-Amino-5-hydroxymethyl-2-methylpyrimidine diphosphate + 4-Methyl-5-(2-phosphooxyethyl)thiazole <=> Diphosphate + Thiamin monophosphate (R03223, EC 2.5.1.3). Catalysed by thiamine-phosphate pyrophosphorylase: thiE.
  Dihydrofolate <=> Folate. Dihydrofolate + NAD+ <=> Folate + NADH + H+ (R02235, EC 1.5.1.3). Catalysed by dihydrofolate reductase: B711_1140.
  Folate => Tetrahydrofolate. Tetrahydrofolate + 2 NAD+ <=> Folate + 2 NADH + 2 H+ (R00937, EC 1.5.1.3). Catalysed by dihydrofolate reductase: B711_1140.
  Tetrahydrofolate <=> THF-L-glutamate. ATP + Tetrahydrofolate + L-Glutamate <=> ADP + Orthophosphate + THF-L-glutamate (R00942, EC 6.3.2.17). Catalysed by dihydrofolate synthase / folylpolyglutamate synthase: B711_1139.
  Folate => Tetrahydrofolate. Tetrahydrofolate + 2 NADP+ <=> Folate + 2 NADPH + 2 H+ (R00940, EC 1.5.1.3). Catalysed by dihydrofolate reductase: B711_1140.
  Dihydrofolate <=> Folate. Dihydrofolate + NADP+ <=> Folate + NADPH + H+ (R02236, EC 1.5.1.3). Catalysed by dihydrofolate reductase: B711_1140.
  5-(2-Hydroxyethyl)-4-methylthiazole => 4-Methyl-5-(2-phosphooxyethyl)thiazole. ATP + 5-(2-Hydroxyethyl)-4-methylthiazole <=> ADP + 4-Methyl-5-(2-phosphooxyethyl)thiazole (R04448, EC 2.7.1.50). Catalysed by hydroxyethylthiazole kinase: B711_0238.
  Enzyme N6-(dihydrolipoyl)lysine <=> Enzyme N6-(lipoyl)lysine. Enzyme N6-(dihydrolipoyl)lysine + NAD+ <=> Enzyme N6-(lipoyl)lysine + NADH + H+ (R07618, EC 1.8.1.4). Catalysed by dihydrolipoyl dehydrogenase: lpdA (B711_1065).
  L-Cysteine => [Enzyme]-S-sulfanylcysteine. [Enzyme]-cysteine + L-Cysteine <=> [Enzyme]-S-sulfanylcysteine + L-Alanine (R07460, EC 2.8.1.7). Catalysed by cysteine desulfurase: B711_0463, B711_1032.
  Octanoic acid => [Lipoyl-carrier protein E2]-N6-octanoyl-L-lysine. ATP + Octanoic acid + Lipoyl-carrier protein E2 <=> [Lipoyl-carrier protein E2]-N6-octanoyl-L-lysine + AMP + Diphosphate (R12429, EC 6.3.1.20). Catalysed by lipoate---protein ligase: B711_0144, B711_0412.
  7,8-Dihydrobiopterin => Tetrahydrobiopterin. Tetrahydrobiopterin + NADP+ <=> 7,8-Dihydrobiopterin + NADPH + H+ (R11765, EC 1.5.1.3). Catalysed by dihydrofolate reductase: B711_1140.
  THF-polyglutamate <=> THF-polyglutamate. ATP + THF-polyglutamate(n) + L-Glutamate <=> ADP + Orthophosphate + THF-polyglutamate(n+1) (R04241, EC 6.3.2.17). Catalysed by dihydrofolate synthase / folylpolyglutamate synthase: B711_1139.

This pathway is Biosynthesis of cofactors - Chlamydia psittaci CP3.
KEGG pathway cpsc01240
Class: Pathway map

Modules complete in this genome
  Pyrimidine ribonucleotide biosynthesis, UMP => UDP/UTP,CDP/CTP (M00052)
  Heme biosynthesis, plants and bacteria, glutamate => heme (M00121)
  Biotin biosynthesis, pimeloyl-ACP/CoA => biotin (M00123)
